Valine, leucine and isoleucine biosynthesis in [Clostridium] cellulosi
Subsystem of KBase model GCF_000953215.1, a genome-scale metabolic model of [Clostridium] cellulosi. It holds 8 reactions and 8 genes.
The model file names no subsystems; reactions are grouped by the subsystem or pathway that their identifiers have in BiGG, VMH, KEGG or MetaCyc, so a group may be only a fragment of its pathway.

- H2O + Acetyl-CoA + 3-Methyl-2-oxobutanoate => CoA + H+ + 2-Isopropylmalate in the cytosol. acetyl-CoA:3-methyl-2-oxobutanoate C-acetyltransferase (thioester-hydrolysing, carboxymethyl-forming) (EC 2.3.3.13, 4.1.3.12), encoded by CCDG5_RS05495 and CCDG5_RS02215. KEGG R01213.
- 2-Isopropylmalate <=> H2O + 2-Isopropylmaleate in the cytosol. 2-Isopropylmalate hydro-lyase (EC 4.2.1.33), encoded by CCDG5_RS05480 or CCDG5_RS05485 or (CCDG5_RS05485 and CCDG5_RS05480). KEGG R03968.
- 3-Isopropylmalate <=> H2O + 2-Isopropylmaleate in the cytosol. 3-Isopropylmalate hydro-lyase (EC 4.2.1.33), encoded by CCDG5_RS05480 or CCDG5_RS05485 or (CCDG5_RS05485 and CCDG5_RS05480). KEGG R04001.
- 2-Aceto-2-hydroxybutanoate <=> (R)-3-Hydroxy-3-methyl-2-oxopentanoate in the cytosol. (S)-2-Aceto-2-hydroxybutanoate:NADP+ oxidoreductase (isomerizing) (EC 1.1.1.86, 5.4.99.3), encoded by CCDG5_RS05500. KEGG R05069.
- NADP + 2,3-Dihydroxy-3-methylvalerate <=> NADPH + H+ + (R)-3-Hydroxy-3-methyl-2-oxopentanoate in the cytosol. (R)-2,3-Dihydroxy-3-methylpentanoate:NADP+ oxidoreductase (isomerizing) (EC 1.1.1.86), encoded by CCDG5_RS05500. KEGG R05068.
- NAD + 3-Isopropylmalate <=> NADH + H+ + 2-isopropyl-3-oxosuccinate in the cytosol. 3-Isopropylmalate:NAD+ oxidoreductase (EC 1.1.1.85), encoded by CCDG5_RS07900 and CCDG5_RS05475. KEGG R04426.
- 2,3-Dihydroxy-3-methylvalerate => H2O + 3MOP in the cytosol. (R)-2,3-Dihydroxy-3-methylpentanoate hydro-lyase (EC 4.2.1.9), encoded by CCDG5_RS05470. KEGG R05070.
- NADP + 2,3-Dihydroxy-isovalerate <=> NADPH + H+ + 2-Oxo-3-hydroxyisovalerate in the cytosol. (R)-2,3-Dihydroxy-3-methylbutanoate:NADP+ oxidoreductase (isomerizing) (EC 1.1.1.86), encoded by CCDG5_RS05500. KEGG R04440.